Pathway: Pyrimidine metabolism - Staphylococcus aureus subsp. aureus ST228/16035 (MRSA)
KEGG pathway sauq00240
Organism: Staphylococcus aureus subsp. aureus ST228/16035 (MRSA) (Prokaryotes > Bacteria > Bacilli > Staphylococcus)
Genes are placed on KEGG's reference pathway by orthology. The organism may not use every step.
Only part of this genome's gene assignments is listed here.
Class: Metabolism > Nucleotide metabolism

Pyrimidine ribonucleotide biosynthesis, UMP => UDP/UTP,CDP/CTP (module M00052, complete in this genome):
(1) UMP <=> UDP. ATP + UMP <=> ADP + UDP (R00158, EC 2.7.4.22). Catalysed by uridylate kinase: pyrH (SAI4T8_1009010).
(2) UDP <=> UTP. ATP + UDP <=> ADP + UTP (R00156, EC 2.7.4.6). Catalysed by nucleoside-diphosphate kinase: ndk (SAI4T8_1010620).
(3) UTP => CTP. ATP + UTP + Ammonia <=> ADP + Orthophosphate + CTP (R00571, EC 6.3.4.2). Catalysed by CTP synthase: ctrA (SAI4T8_1015680). Alternatively: ATP + UTP + L-Glutamine + H2O <=> ADP + Orthophosphate + CTP + L-Glutamate (R00573, EC 6.3.4.2). Catalysed by CTP synthase: ctrA.
(4) CTP <=> CDP. ATP + CDP <=> ADP + CTP (R00570, EC 2.7.4.6). Catalysed by nucleoside-diphosphate kinase: ndk.

Deoxyribonucleotide biosynthesis, ADP/GDP/CDP/UDP => dATP/dGTP/dCTP/dUTP (module M00053, complete in this genome):
(1) ADP => dADP. dADP + Thioredoxin disulfide + H2O <=> Thioredoxin + ADP (R02017, EC 1.17.4.1). Catalysed by ribonucleoside-diphosphate reductase alpha chain: nrdE (SAI4T8_1005670); ribonucleoside-diphosphate reductase beta chain: nrdF (SAI4T8_1005680).
(2) dADP => dATP. ATP + dADP <=> ADP + dATP (R01137, EC 2.7.4.6). Catalysed by nucleoside-diphosphate kinase: ndk.
(3) New starting compound: GDP => dGDP. dGDP + Thioredoxin disulfide + H2O <=> GDP + Thioredoxin (R02019, EC 1.17.4.1). Catalysed by ribonucleoside-diphosphate reductase alpha chain: nrdE; ribonucleoside-diphosphate reductase beta chain: nrdF.
(4) dGDP => dGTP. ATP + dGDP <=> ADP + dGTP (R01857, EC 2.7.4.6). Catalysed by nucleoside-diphosphate kinase: ndk.
(5) New starting compound: CDP => dCDP. dCDP + Thioredoxin disulfide + H2O <=> Thioredoxin + CDP (R02024, EC 1.17.4.1). Catalysed by ribonucleoside-diphosphate reductase alpha chain: nrdE; ribonucleoside-diphosphate reductase beta chain: nrdF.
(6) dCDP <=> dCTP. ATP + dCDP <=> ADP + dCTP (R02326, EC 2.7.4.6). Catalysed by nucleoside-diphosphate kinase: ndk.
(7) New starting compound: UDP => dUDP. dUDP + Thioredoxin disulfide + H2O <=> Thioredoxin + UDP (R02018, EC 1.17.4.1). Catalysed by ribonucleoside-diphosphate reductase alpha chain: nrdE; ribonucleoside-diphosphate reductase beta chain: nrdF.
(8) dUDP <=> dUTP. ATP + dUDP <=> ADP + dUTP (R02331, EC 2.7.4.6). Catalysed by nucleoside-diphosphate kinase: ndk.

De novo pyrimidine biosynthesis, glutamine (+ PRPP) => UMP (module M00051, partly present):
(1) L-Glutamine => Carbamoyl phosphate. 2 ATP + L-Glutamine + HCO3- + H2O <=> 2 ADP + Orthophosphate + L-Glutamate + Carbamoyl phosphate (R00575, EC 6.3.5.5). Catalysed by carbamoyl-phosphate synthase large subunit: carB (SAI4T8_1008560); carbamoyl-phosphate synthase small subunit: pyrAA (SAI4T8_1008550).
(2) Carbamoyl phosphate => N-Carbamoyl-L-aspartate. Carbamoyl phosphate + L-Aspartate <=> Orthophosphate + N-Carbamoyl-L-aspartate (R01397, EC 2.1.3.2). Catalysed by aspartate carbamoyltransferase catalytic subunit: pyrB (SAI4T8_1008530).
(3) N-Carbamoyl-L-aspartate <=> (S)-Dihydroorotate. (S)-Dihydroorotate + H2O <=> N-Carbamoyl-L-aspartate (R01993, EC 3.5.2.3). Catalysed by dihydroorotase: SAI4T8_1008540.
(4) (S)-Dihydroorotate <=> Orotate. (S)-Dihydroorotate + Fumarate <=> Orotate + Succinate (R01867, EC 1.3.98.1). Catalysed by dihydroorotate dehydrogenase (fumarate): SAI4T8_1019280.
(5) Orotate + 5-Phospho-alpha-D-ribose 1-diphosphate <=> Orotidine 5'-phosphate. Orotidine 5'-phosphate + Diphosphate <=> Orotate + 5-Phospho-alpha-D-ribose 1-diphosphate (R01870, EC 2.4.2.10). Catalysed by orotate phosphoribosyltransferase: pyrE (SAI4T8_1008580).
(6) Orotidine 5'-phosphate => UMP. Orotidine 5'-phosphate <=> UMP + CO2 (R00965, EC 4.1.1.23). Catalysed by orotidine-5'-phosphate decarboxylase: pyrF (SAI4T8_1008570).

Pyrimidine deoxyribonucleotide biosynthesis, UDP => dTTP (module M00938, partly present):
(1) UDP => dUDP. Reaction R02018 (nrdE, nrdF), as in step 7 of module M00053.
(2) dUDP <=> dUTP. Reaction R02331 (ndk), as in step 8 of module M00053.
(3) dUTP => dUMP. Reaction R02100.
(4) dUMP => dTMP. dUMP + 5,10-Methylenetetrahydrofolate <=> Dihydrofolate + dTMP (R02101, EC 2.1.1.45). Catalysed by thymidylate synthase: thyA (SAI4T8_1010320).
(5) dTMP => dTDP. ATP + dTMP <=> ADP + dTDP (R02094, EC 2.7.4.9). Catalysed by dTMP kinase: tmk (SAI4T8_1003590).
(6) dTDP <=> dTTP. ATP + dTDP <=> ADP + dTTP (R02093, EC 2.7.4.6). Catalysed by nucleoside-diphosphate kinase: ndk.

Further reactions:
- Uracil => UMP. UMP + Diphosphate <=> Uracil + 5-Phospho-alpha-D-ribose 1-diphosphate (R00966, EC 2.4.2.9). Catalysed by uracil phosphoribosyltransferase: upp (SAI4T8_1015560); pyrimidine operon attenuation protein / uracil phosphoribosyltransferase: pyrR (SAI4T8_1008510).
- Uridine => UMP. ATP + Uridine <=> ADP + UMP (R00964, EC 2.7.1.48). Catalysed by uridine kinase: udk (SAI4T8_1011720).
- Uracil <=> Pseudouridine 5'-phosphate. Uracil + D-Ribose 5-phosphate <=> Pseudouridine 5'-phosphate + H2O (R01055, EC 4.2.1.70). Catalysed by pseudouridylate synthase: psuG (SAI4T8_1002380).
- Uridine => UMP. UTP + Uridine <=> UDP + UMP (R00967). Catalysed by uridine kinase: udk.
- Uridine => UMP. GTP + Uridine <=> GDP + UMP (R00968, EC 2.7.1.48). Catalysed by uridine kinase: udk.
- Uridine => UMP. ITP + Uridine <=> IDP + UMP (R00970). Catalysed by uridine kinase: udk.
- Uridine <=> Uracil. Uridine + Orthophosphate <=> Uracil + alpha-D-Ribose 1-phosphate (R01876, EC 2.4.2.2). Catalysed by pyrimidine-nucleoside phosphorylase: pdp (SAI4T8_1015760).
- Uridine => UMP. dGTP + Uridine <=> dGDP + UMP (R01880). Catalysed by uridine kinase: udk.
- Uridine => UMP. dTTP + Uridine <=> dTDP + UMP (R02097). Catalysed by uridine kinase: udk.
- Uridine => UMP. dCTP + Uridine <=> dCDP + UMP (R02327). Catalysed by uridine kinase: udk.
- Uridine => UMP. dUTP + Uridine <=> dUDP + UMP (R02332). Catalysed by uridine kinase: udk.
- dUMP => dUDP. ATP + dUMP <=> ADP + dUDP (R02098, EC 2.7.4.9). Catalysed by dTMP kinase: tmk.
- Deoxyuridine => dUMP. ATP + Deoxyuridine <=> ADP + dUMP (R02099, EC 2.7.1.21). Catalysed by thymidine kinase: tdk (SAI4T8_1015620).
- Deoxyuridine <=> Uracil. Deoxyuridine + Orthophosphate <=> Uracil + 2-Deoxy-D-ribose 1-phosphate (R02484, EC 2.4.2.2). Catalysed by pyrimidine-nucleoside phosphorylase: pdp.
- Thymidine => dTMP. ATP + Thymidine <=> ADP + dTMP (R01567, EC 2.7.1.21). Catalysed by thymidine kinase: tdk.
- Thymidine <=> Thymine + 2-Deoxy-D-ribose 1-phosphate. Thymidine + Orthophosphate <=> Thymine + 2-Deoxy-D-ribose 1-phosphate (R01570, EC 2.4.2.2). Catalysed by pyrimidine-nucleoside phosphorylase: pdp.
- UTP => dUTP. UTP + Formate <=> dUTP + CO2 + H2O (R11635, EC 1.1.98.6). Catalysed by ribonucleoside-triphosphate reductase (formate): nrdD (SAI4T8_1019560).
- Cytosine <=> Cytidine. Cytidine + Orthophosphate <=> Cytosine + alpha-D-Ribose 1-phosphate (R02296, EC 2.4.2.2). Catalysed by pyrimidine-nucleoside phosphorylase: pdp.
- Cytidine => CMP. ATP + Cytidine <=> ADP + CMP (R00513, EC 2.7.1.48). Catalysed by uridine kinase: udk.
- Cytidine => CMP. UTP + Cytidine <=> UDP + CMP (R00516). Catalysed by uridine kinase: udk.
- CMP <=> CDP. ATP + CMP <=> ADP + CDP (R00512, EC 2.7.4.25). Catalysed by CMP/dCMP kinase: cmk (SAI4T8_1010690).
- dCMP => dUMP. dCMP + H2O <=> dUMP + Ammonia (R01663, EC 3.5.4.12). Catalysed by dCMP deaminase: comEB (SAI4T8_1011560).
- Deoxycytidine => dCMP. ATP + Deoxycytidine <=> ADP + dCMP (R01666, EC 2.7.1.74). Catalysed by deoxyadenosine/deoxycytidine kinase: SAI4T8_1004270.
- dCMP <=> dCDP. ATP + dCMP <=> ADP + dCDP (R01665, EC 2.7.4.25). Catalysed by CMP/dCMP kinase: cmk.
- 2'-Deoxy-5-hydroxymethylcytidine-5'-diphosphate => 2'-Deoxy-5-hydroxymethylcytidine-5'-triphosphate. 2'-Deoxy-5-hydroxymethylcytidine-5'-diphosphate + ATP <=> 2'-Deoxy-5-hydroxymethylcytidine-5'-triphosphate + ADP (R00139, EC 2.7.4.6). Catalysed by nucleoside-diphosphate kinase: ndk.
- Cytidine => CMP. GTP + Cytidine <=> GDP + CMP (R00517, EC 2.7.1.48). Catalysed by uridine kinase: udk.
- Cytidine => CMP. dATP + Cytidine <=> dADP + CMP (R01548). Catalysed by uridine kinase: udk.
- Cytidine => CMP. dGTP + Cytidine <=> dGDP + CMP (R02091). Catalysed by uridine kinase: udk.
- Cytidine => CMP. dCTP + Cytidine <=> dCDP + CMP (R02371). Catalysed by uridine kinase: udk.
- Cytidine => CMP. dUTP + Cytidine <=> dUDP + CMP (R02372). Catalysed by uridine kinase: udk.
- CTP => dCTP. CTP + Formate <=> dCTP + CO2 + H2O (R11636, EC 1.1.98.6). Catalysed by ribonucleoside-triphosphate reductase (formate): nrdD.
- 2',3'-Cyclic UMP => 3'-UMP. 2',3'-Cyclic UMP + H2O <=> 3'-UMP (R03538, EC 3.1.4.16). Catalysed by 2',3'-cyclic-nucleotide 2'-phosphodiesterase / 3'-nucleotidase: SAI4T8_1001000; 2',3'-cyclic-nucleotide 2'-phosphodiesterase: SAI4T8_1009260.
- 3'-UMP => Uridine. 3'-UMP + H2O <=> Uridine + Orthophosphate (R01877, EC 3.1.3.6). Catalysed by 2',3'-cyclic-nucleotide 2'-phosphodiesterase / 3'-nucleotidase: SAI4T8_1001000.
- 2',3'-Cyclic CMP => 3'-CMP. 2',3'-Cyclic CMP + H2O <=> 3'-CMP (R03929, EC 3.1.4.16). Catalysed by 2',3'-cyclic-nucleotide 2'-phosphodiesterase / 3'-nucleotidase: SAI4T8_1001000; 2',3'-cyclic-nucleotide 2'-phosphodiesterase: SAI4T8_1009260.
- 3'-CMP => Cytidine. 3'-CMP + H2O <=> Cytidine + Orthophosphate (R02370, EC 3.1.3.6). Catalysed by 2',3'-cyclic-nucleotide 2'-phosphodiesterase / 3'-nucleotidase: SAI4T8_1001000.

Modules complete in this genome:
- Pyrimidine ribonucleotide biosynthesis, UMP => UDP/UTP,CDP/CTP (M00052)
- Deoxyribonucleotide biosynthesis, ADP/GDP/CDP/UDP => dATP/dGTP/dCTP/dUTP (M00053)
